Biosynthesis of cofactors - Stenotrophomonas sp. ASS1
KEGG pathway stes01240
Organism: Stenotrophomonas sp. ASS1 (Prokaryotes > Bacteria > other Gammaproteobacteria > Stenotrophomonas)
Derived from the reference map by orthology, which does not show that the pathway is active here.
Class: Pathway map

Heme biosynthesis, plants and bacteria, glutamate => heme (module M00121, complete in this genome)
(1) L-Glutamate => L-Glutamyl-tRNA(Glu). tRNA(Glu) + L-Glutamate + ATP <=> L-Glutamyl-tRNA(Glu) + Diphosphate + AMP (R05578, EC 6.1.1.17). Catalysed by glutamyl-tRNA synthetase: MG068_06030.
(2) L-Glutamyl-tRNA(Glu) => (S)-4-Amino-5-oxopentanoate. L-Glutamyl-tRNA(Glu) + NADPH + H+ <=> (S)-4-Amino-5-oxopentanoate + tRNA(Glu) + NADP+ (R04109, EC 1.2.1.70). Catalysed by glutamyl-tRNA reductase: MG068_03615.
(3) (S)-4-Amino-5-oxopentanoate => 5-Aminolevulinate. 5-Aminolevulinate <=> (S)-4-Amino-5-oxopentanoate (R02272, EC 5.4.3.8). Catalysed by glutamate-1-semialdehyde 2,1-aminomutase: hemL (MG068_16970).
(4) 5-Aminolevulinate => Porphobilinogen. 2 5-Aminolevulinate <=> Porphobilinogen + 2 H2O (R00036, EC 4.2.1.24). Catalysed by porphobilinogen synthase: MG068_19995.
(5) Porphobilinogen => Hydroxymethylbilane. 4 Porphobilinogen + H2O <=> Hydroxymethylbilane + 4 Ammonia (R00084, EC 2.5.1.61). Catalysed by hydroxymethylbilane synthase: MG068_18260.
(6) Hydroxymethylbilane => Uroporphyrinogen III. Hydroxymethylbilane <=> Uroporphyrinogen III + H2O (R03165, EC 4.2.1.75). Catalysed by uroporphyrinogen-III synthase: MG068_00600.
(7) Uroporphyrinogen III => Coproporphyrinogen III. Uroporphyrinogen III <=> Coproporphyrinogen III + 4 CO2 (R03197, EC 4.1.1.37). Catalysed by uroporphyrinogen decarboxylase: MG068_15680.
(8) Coproporphyrinogen III => Protoporphyrinogen IX. Coproporphyrinogen III + Oxygen <=> Protoporphyrinogen IX + 2 CO2 + 2 H2O (R03220, EC 1.3.3.3). Catalysed by coproporphyrinogen III oxidase: MG068_20415. Alternatively: Coproporphyrinogen III + 2 S-Adenosyl-L-methionine <=> Protoporphyrinogen IX + 2 CO2 + 2 L-Methionine + 2 5'-Deoxyadenosine (R06895, EC 1.3.98.3). Catalysed by oxygen-independent coproporphyrinogen III oxidase: hemN (MG068_07255), MG068_11690.
(9) Protoporphyrinogen IX => Protoporphyrin. Protoporphyrinogen IX + 3 Acceptor <=> Protoporphyrin + 3 Reduced acceptor (R12605, EC 1.3.99.-). Catalysed by protoporphyrinogen IX oxidase: MG068_06230.
(10) Protoporphyrin => Heme. Protoporphyrin + Fe2+ <=> Heme + 2 H+ (R00310, EC 4.98.1.1). Catalysed by protoporphyrin/coproporphyrin ferrochelatase: MG068_20690.

Riboflavin biosynthesis, plants and bacteria, GTP => riboflavin/FMN/FAD (module M00125, complete in this genome)
(1) GTP => 2,5-Diamino-6-(5-phospho-D-ribosylamino)pyrimidin-4(3H)-one. GTP + 4 H2O <=> Formate + 2,5-Diamino-6-(5-phospho-D-ribosylamino)pyrimidin-4(3H)-one + 2 Orthophosphate (R00425, EC 3.5.4.25). Catalysed by GTP cyclohydrolase II: ribA (MG068_18480); 3,4-dihydroxy 2-butanone 4-phosphate synthase / GTP cyclohydrolase II: ribB (MG068_02935).
(2) 2,5-Diamino-6-(5-phospho-D-ribosylamino)pyrimidin-4(3H)-one => 5-Amino-6-(5'-phosphoribosylamino)uracil. 2,5-Diamino-6-(5-phospho-D-ribosylamino)pyrimidin-4(3H)-one + H2O <=> 5-Amino-6-(5'-phosphoribosylamino)uracil + Ammonia (R03459, EC 3.5.4.26). Catalysed by diaminohydroxyphosphoribosylaminopyrimidine deaminase / 5-amino-6-(5-phosphoribosylamino)uracil reductase: ribD (MG068_02910).
(3) 5-Amino-6-(5'-phosphoribosylamino)uracil => 5-Amino-6-(5'-phospho-D-ribitylamino)uracil. 5-Amino-6-(5'-phospho-D-ribitylamino)uracil + NADP+ <=> 5-Amino-6-(5'-phosphoribosylamino)uracil + NADPH + H+ (R03458, EC 1.1.1.193). Catalysed by diaminohydroxyphosphoribosylaminopyrimidine deaminase / 5-amino-6-(5-phosphoribosylamino)uracil reductase: ribD.
(4) 5-Amino-6-(5'-phospho-D-ribitylamino)uracil => 5-Amino-6-(1-D-ribitylamino)uracil. 5-Amino-6-(5'-phospho-D-ribitylamino)uracil + H2O <=> 5-Amino-6-(1-D-ribitylamino)uracil + Orthophosphate (R07280, EC 3.1.3.104). Catalysed by FMN hydrolase / 5-amino-6-(5-phospho-D-ribitylamino)uracil phosphatase: MG068_01295.
(5) New starting compound: D-Ribulose 5-phosphate => L-3,4-Dihydroxybutan-2-one 4-phosphate. D-Ribulose 5-phosphate <=> L-3,4-Dihydroxybutan-2-one 4-phosphate + Formate (R07281, EC 4.1.99.12). Catalysed by 3,4-dihydroxy 2-butanone 4-phosphate synthase / GTP cyclohydrolase II: ribB.
(6) 5-Amino-6-(1-D-ribitylamino)uracil + L-3,4-Dihydroxybutan-2-one 4-phosphate => 6,7-Dimethyl-8-(D-ribityl)lumazine. 5-Amino-6-(1-D-ribitylamino)uracil + L-3,4-Dihydroxybutan-2-one 4-phosphate <=> 6,7-Dimethyl-8-(D-ribityl)lumazine + 2 H2O + Orthophosphate (R04457, EC 2.5.1.78). Catalysed by 6,7-dimethyl-8-ribityllumazine synthase: MG068_02940.
(7) 6,7-Dimethyl-8-(D-ribityl)lumazine => Riboflavin. 2 6,7-Dimethyl-8-(D-ribityl)lumazine <=> Riboflavin + 5-Amino-6-(1-D-ribitylamino)uracil (R00066, EC 2.5.1.9). Catalysed by riboflavin synthase: MG068_02930.
(8) Riboflavin => FMN. ATP + Riboflavin <=> ADP + FMN (R00549, EC 2.7.1.26). Catalysed by riboflavin kinase / FMN adenylyltransferase: MG068_05590.
(9) FMN => FAD. ATP + FMN <=> Diphosphate + FAD (R00161, EC 2.7.7.2). Catalysed by riboflavin kinase / FMN adenylyltransferase: MG068_05590.

Tetrahydrofolate biosynthesis, GTP => THF (module M00126, complete in this genome)
(1) GTP => Formamidopyrimidine nucleoside triphosphate. GTP + H2O <=> Formamidopyrimidine nucleoside triphosphate (R00428, EC 3.5.4.16). Catalysed by GTP cyclohydrolase IA: folE (MG068_20790).
(2) Formamidopyrimidine nucleoside triphosphate => 2,5-Diaminopyrimidine nucleoside triphosphate. Formamidopyrimidine nucleoside triphosphate + H2O <=> 2,5-Diaminopyrimidine nucleoside triphosphate + Formate (R05046, EC 3.5.4.16). Catalysed by GTP cyclohydrolase IA: folE.
(3) 2,5-Diaminopyrimidine nucleoside triphosphate <=> 2,5-Diamino-6-(5'-triphosphoryl-3',4'-trihydroxy-2'-oxopentyl)-amino-4-oxopyrimidine (R05048, EC 3.5.4.16). Catalysed by GTP cyclohydrolase IA: folE.
(4) 2,5-Diamino-6-(5'-triphosphoryl-3',4'-trihydroxy-2'-oxopentyl)-amino-4-oxopyrimidine => 7,8-Dihydroneopterin 3'-triphosphate. 7,8-Dihydroneopterin 3'-triphosphate + H2O <=> 2,5-Diamino-6-(5'-triphosphoryl-3',4'-trihydroxy-2'-oxopentyl)-amino-4-oxopyrimidine (R04639, EC 3.5.4.16). Catalysed by GTP cyclohydrolase IA: folE.
(5) 7,8-Dihydroneopterin 3'-triphosphate => Dihydroneopterin phosphate. Reaction R04638. No gene is listed for this step.
(6) Dihydroneopterin phosphate => 7,8-Dihydroneopterin. Reaction R04621. No gene is listed for this step.
* Alternative to steps 5-6: 7,8-Dihydroneopterin 3'-triphosphate => 7,8-Dihydroneopterin. 7,8-Dihydroneopterin 3'-triphosphate + 3 H2O <=> 7,8-Dihydroneopterin + 3 Orthophosphate (R04620, EC 3.1.3.1). Catalysed by alkaline phosphatase: MG068_14935, MG068_18820; alkaline phosphatase D: MG068_07600, MG068_13645.
(7) 7,8-Dihydroneopterin => 6-(Hydroxymethyl)-7,8-dihydropterin. 7,8-Dihydroneopterin <=> Glycolaldehyde + 6-(Hydroxymethyl)-7,8-dihydropterin (R03504, EC 4.1.2.25). Catalysed by 7,8-dihydroneopterin aldolase/epimerase/oxygenase: folB (MG068_01675).
(8) 6-(Hydroxymethyl)-7,8-dihydropterin => 6-Hydroxymethyl-7,8-dihydropterin diphosphate. ATP + 6-(Hydroxymethyl)-7,8-dihydropterin <=> AMP + 6-Hydroxymethyl-7,8-dihydropterin diphosphate (R03503, EC 2.7.6.3). Catalysed by 2-amino-4-hydroxy-6-hydroxymethyldihydropteridine diphosphokinase: folK (MG068_07750), folK (MG068_17770).
(9) From the product of step 7: 6-(Hydroxymethyl)-7,8-dihydropterin => Dihydropteroate. 6-(Hydroxymethyl)-7,8-dihydropterin + 4-Aminobenzoate <=> Dihydropteroate + H2O (R03066, EC 2.5.1.15). Catalysed by dihydropteroate synthase: folP (MG068_07470).
(10) From the product of step 8: 6-Hydroxymethyl-7,8-dihydropterin diphosphate => Dihydropteroate. 6-Hydroxymethyl-7,8-dihydropterin diphosphate + 4-Aminobenzoate <=> Diphosphate + Dihydropteroate (R03067, EC 2.5.1.15). Catalysed by dihydropteroate synthase: folP.
(11) Dihydropteroate => Dihydrofolate. ATP + Dihydropteroate + L-Glutamate <=> ADP + Orthophosphate + Dihydrofolate (R02237, EC 6.3.2.12, 6.3.2.17). Catalysed by dihydrofolate synthase / folylpolyglutamate synthase: MG068_04045.
(12) Dihydrofolate <=> Tetrahydrofolate. Tetrahydrofolate + NAD+ <=> Dihydrofolate + NADH + H+ (R00936, EC 1.5.1.3). Catalysed by dihydrofolate reductase: MG068_03330. Alternatively: Tetrahydrofolate + NADP+ <=> Dihydrofolate + NADPH + H+ (R00939, EC 1.5.1.3). Catalysed by dihydrofolate reductase: MG068_03330.

Pyrimidine ribonucleotide biosynthesis, UMP => UDP/UTP,CDP/CTP (module M00052, complete in this genome)
(1) UMP <=> UDP. ATP + UMP <=> ADP + UDP (R00158, EC 2.7.4.22). Catalysed by uridylate kinase: MG068_06305.
(2) UDP <=> UTP. ATP + UDP <=> ADP + UTP (R00156, EC 2.7.4.6). Catalysed by nucleoside-diphosphate kinase: MG068_08845.
(3) UTP => CTP. ATP + UTP + Ammonia <=> ADP + Orthophosphate + CTP (R00571, EC 6.3.4.2). Catalysed by CTP synthase: MG068_07355. Alternatively: ATP + UTP + L-Glutamine + H2O <=> ADP + Orthophosphate + CTP + L-Glutamate (R00573, EC 6.3.4.2). Catalysed by CTP synthase: MG068_07355.
(4) CTP <=> CDP. ATP + CDP <=> ADP + CTP (R00570, EC 2.7.4.6). Catalysed by nucleoside-diphosphate kinase: MG068_08845.

Pantothenate biosynthesis, valine/L-aspartate => pantothenate (module M00119, complete in this genome)
(1) L-Valine <=> 3-Methyl-2-oxobutanoic acid. L-Valine + 2-Oxoglutarate <=> 3-Methyl-2-oxobutanoic acid + L-Glutamate (R01214, EC 2.6.1.42). Catalysed by branched-chain amino acid aminotransferase: MG068_03550.
(2) 3-Methyl-2-oxobutanoic acid => 2-Dehydropantoate. 5,10-Methylenetetrahydrofolate + 3-Methyl-2-oxobutanoic acid + H2O <=> Tetrahydrofolate + 2-Dehydropantoate (R01226, EC 2.1.2.11). Catalysed by 3-methyl-2-oxobutanoate hydroxymethyltransferase: panB (MG068_07755).
(3) 2-Dehydropantoate => (R)-Pantoate. (R)-Pantoate + NADP+ <=> 2-Dehydropantoate + NADPH + H+ (R02472, EC 1.1.1.169). Catalysed by 2-dehydropantoate 2-reductase: MG068_20115.
(4) New starting compound: L-Aspartate => beta-Alanine. L-Aspartate <=> beta-Alanine + CO2 (R00489, EC 4.1.1.11). Catalysed by aspartate 1-decarboxylase: MG068_07770.
(5) (R)-Pantoate + beta-Alanine => Pantothenate. ATP + (R)-Pantoate + beta-Alanine <=> AMP + Diphosphate + Pantothenate (R02473, EC 6.3.2.1). Catalysed by pantoate--beta-alanine ligase: MG068_07760.

Coenzyme A biosynthesis, pantothenate => CoA (module M00120, complete in this genome)
(1) Pantothenate => D-4'-Phosphopantothenate. ATP + Pantothenate <=> ADP + D-4'-Phosphopantothenate (R03018, EC 2.7.1.33). Catalysed by type III pantothenate kinase: MG068_01120.
(2) D-4'-Phosphopantothenate => (R)-4'-Phosphopantothenoyl-L-cysteine. CTP + D-4'-Phosphopantothenate + L-Cysteine <=> CMP + Diphosphate + (R)-4'-Phosphopantothenoyl-L-cysteine (R04231, EC 6.3.2.5). Catalysed by phosphopantothenoylcysteine decarboxylase / phosphopantothenate---cysteine ligase: coaBC (MG068_01410).
(3) (R)-4'-Phosphopantothenoyl-L-cysteine => Pantetheine 4'-phosphate. (R)-4'-Phosphopantothenoyl-L-cysteine <=> Pantetheine 4'-phosphate + CO2 (R03269, EC 4.1.1.36). Catalysed by phosphopantothenoylcysteine decarboxylase / phosphopantothenate---cysteine ligase: coaBC.
(4) Pantetheine 4'-phosphate => Dephospho-CoA. ATP + Pantetheine 4'-phosphate <=> Diphosphate + Dephospho-CoA (R03035, EC 2.7.7.3). Catalysed by pantetheine-phosphate adenylyltransferase: MG068_07935.
(5) Dephospho-CoA => CoA. ATP + Dephospho-CoA <=> ADP + CoA (R00130, EC 2.7.1.24). Catalysed by dephospho-CoA kinase: MG068_16370.

Biotin biosynthesis, pimeloyl-ACP/CoA => biotin (module M00123, complete in this genome)
(1) Pimeloyl-[acyl-carrier protein] => 8-Amino-7-oxononanoate. Pimeloyl-[acyl-carrier protein] + L-Alanine <=> 8-Amino-7-oxononanoate + Acyl-carrier protein + CO2 (R10124, EC 2.3.1.47). Catalysed by 8-amino-7-oxononanoate synthase: bioF (MG068_19870).
(2) New starting compound: Pimeloyl-CoA => 8-Amino-7-oxononanoate. Pimeloyl-CoA + L-Alanine <=> 8-Amino-7-oxononanoate + CoA + CO2 (R03210, EC 2.3.1.47). Catalysed by 8-amino-7-oxononanoate synthase: bioF.
(3) 8-Amino-7-oxononanoate => 7,8-Diaminononanoate. S-Adenosyl-L-methionine + 8-Amino-7-oxononanoate <=> S-Adenosyl-4-methylthio-2-oxobutanoate + 7,8-Diaminononanoate (R03231, EC 2.6.1.62). Catalysed by adenosylmethionine---8-amino-7-oxononanoate aminotransferase: MG068_15900.
(4) 7,8-Diaminononanoate => Dethiobiotin. ATP + 7,8-Diaminononanoate + CO2 <=> ADP + Orthophosphate + Dethiobiotin (R03182, EC 6.3.3.3). Catalysed by dethiobiotin synthetase: bioD (MG068_02370).
(5) Dethiobiotin => Biotin. Dethiobiotin + Sulfur donor + 2 S-Adenosyl-L-methionine + 2 e- + 2 H+ <=> Biotin + 2 L-Methionine + 2 5'-Deoxyadenosine (R01078, EC 2.8.1.6). Catalysed by biotin synthase: bioB (MG068_19865).

Adenine ribonucleotide biosynthesis, IMP => ADP,ATP (module M00049, complete in this genome)
(1) IMP => N6-(1,2-Dicarboxyethyl)-AMP. GTP + IMP + L-Aspartate <=> GDP + Orthophosphate + N6-(1,2-Dicarboxyethyl)-AMP (R01135, EC 6.3.4.4). Catalysed by adenylosuccinate synthase: MG068_15550.
(2) N6-(1,2-Dicarboxyethyl)-AMP => AMP. N6-(1,2-Dicarboxyethyl)-AMP <=> Fumarate + AMP (R01083, EC 4.3.2.2). Catalysed by adenylosuccinate lyase: MG068_13600.
(3) AMP => ADP. ATP + AMP <=> 2 ADP (R00127, EC 2.7.4.3). Catalysed by adenylate kinase: MG068_17045.
(4) ADP => ATP. ATP + NDP <=> ADP + Nucleoside triphosphate (R00331, EC 2.7.4.6). Catalysed by nucleoside-diphosphate kinase: MG068_08845.

Lipoic acid biosynthesis, plants and bacteria, octanoyl-ACP => dihydrolipoyl-E2/H (module M00881, complete in this genome)
(1) Octanoyl-[acp] => [Lipoyl-carrier protein E2]-N6-octanoyl-L-lysine. Octanoyl-[acp] + Lipoyl-carrier protein E2 <=> [Lipoyl-carrier protein E2]-N6-octanoyl-L-lysine + Acyl-carrier protein (R12427, EC 2.3.1.181). Catalysed by lipoyl(octanoyl) transferase: MG068_17830.
(2) [Lipoyl-carrier protein E2]-N6-octanoyl-L-lysine => Enzyme N6-(dihydrolipoyl)lysine. [Lipoyl-carrier protein E2]-N6-octanoyl-L-lysine + [Fe-S] cluster scaffold protein carrying a [4Fe-4S]2+ cluster + 2 S-Adenosyl-L-methionine + 2 Reduced [2Fe-2S] ferredoxin + 8 H+ <=> Enzyme N6-(dihydrolipoyl)lysine + [Fe-S] cluster scaffold protein + 2 Hydrogen sulfide + 4 Fe2+ + 2 L-Methionine + 2 5'-Deoxyadenosine + 2 Oxidized [2Fe-2S] ferredoxin (R12423, EC 2.8.1.8). Catalysed by lipoyl synthase: lipA (MG068_17825).
(3) From the substrate of step 1: Octanoyl-[acp] => [Glycine cleavage system H]-N6-octanoyl-L-lysine. Octanoyl-[acp] + Glycine cleavage system H <=> [Glycine cleavage system H]-N6-octanoyl-L-lysine + Acyl-carrier protein (R12428, EC 2.3.1.181). Catalysed by lipoyl(octanoyl) transferase: MG068_17830.
(4) [Glycine cleavage system H]-N6-octanoyl-L-lysine => Dihydrolipoylprotein. [Glycine cleavage system H]-N6-octanoyl-L-lysine + [Fe-S] cluster scaffold protein carrying a [4Fe-4S]2+ cluster + 2 S-Adenosyl-L-methionine + 2 Reduced [2Fe-2S] ferredoxin + 8 H+ <=> Dihydrolipoylprotein + [Fe-S] cluster scaffold protein + 2 Hydrogen sulfide + 4 Fe2+ + 2 L-Methionine + 2 5'-Deoxyadenosine + 2 Oxidized [2Fe-2S] ferredoxin (R12424, EC 2.8.1.8). Catalysed by lipoyl synthase: lipA.

Glutathione biosynthesis, glutamate => glutathione (module M00118, complete in this genome)
(1) L-Glutamate => gamma-L-Glutamyl-L-cysteine. ATP + L-Glutamate + L-Cysteine <=> ADP + Orthophosphate + gamma-L-Glutamyl-L-cysteine (R00894, EC 6.3.2.2). Catalysed by glutamate---cysteine ligase: MG068_17585.
(2) gamma-L-Glutamyl-L-cysteine => Glutathione. ATP + gamma-L-Glutamyl-L-cysteine + Glycine <=> ADP + Orthophosphate + Glutathione (R00497, EC 6.3.2.3). Catalysed by glutathione synthase: gshB (MG068_15945).

Pimeloyl-ACP biosynthesis, BioC-BioH pathway, malonyl-ACP => pimeloyl-ACP (module M00572, partly present)
(1) Malonyl-[acyl-carrier protein] => Malonyl-[acp] methyl ester. S-Adenosyl-L-methionine + Malonyl-[acyl-carrier protein] <=> S-Adenosyl-L-homocysteine + Malonyl-[acp] methyl ester (R09543, EC 2.1.1.197). Catalysed by malonyl-CoA O-methyltransferase: bioC (MG068_19885).
(2) Malonyl-[acp] methyl ester => 3-Ketoglutaryl-[acp] methyl ester. Malonyl-[acp] methyl ester + Malonyl-[acyl-carrier protein] <=> 3-Ketoglutaryl-[acp] methyl ester + CO2 + Acyl-carrier protein (R10115, EC 2.3.1.179, 2.3.1.41). Catalysed by 3-oxoacyl-[acyl-carrier-protein] synthase I: MG068_02310, MG068_20280; 3-oxoacyl-[acyl-carrier-protein] synthase II: fabF (MG068_04455), MG068_20265.
(3) 3-Ketoglutaryl-[acp] methyl ester => 3-Hydroxyglutaryl-[acp] methyl ester. 3-Ketoglutaryl-[acp] methyl ester + NADPH + H+ <=> 3-Hydroxyglutaryl-[acp] methyl ester + NADP+ (R10116, EC 1.1.1.100). Catalysed by 3-oxoacyl-[acyl-carrier protein] reductase: MG068_04445, MG068_09665, MG068_10905, MG068_11380, MG068_15840, MG068_19880, MG068_20270.
(4) 3-Hydroxyglutaryl-[acp] methyl ester => Enoylglutaryl-[acp] methyl ester. 3-Hydroxyglutaryl-[acp] methyl ester <=> Enoylglutaryl-[acp] methyl ester + H2O (R10117, EC 4.2.1.59). Catalysed by 3-hydroxyacyl-[acyl-carrier-protein] dehydratase: fabZ (MG068_06265).
(5) Enoylglutaryl-[acp] methyl ester => Glutaryl-[acp] methyl ester. Reaction R10118. No gene is listed for this step.
(6) Glutaryl-[acp] methyl ester => 3-Ketopimeloyl-[acp] methyl ester. Glutaryl-[acp] methyl ester + Malonyl-[acyl-carrier protein] <=> 3-Ketopimeloyl-[acp] methyl ester + CO2 + Acyl-carrier protein (R10119, EC 2.3.1.179, 2.3.1.41). Catalysed by 3-oxoacyl-[acyl-carrier-protein] synthase I: MG068_02310, MG068_20280; 3-oxoacyl-[acyl-carrier-protein] synthase II: fabF, MG068_20265.
(7) 3-Ketopimeloyl-[acp] methyl ester => 3-Hydroxypimeloyl-[acp] methyl ester. 3-Ketopimeloyl-[acp] methyl ester + NADPH + H+ <=> 3-Hydroxypimeloyl-[acp] methyl ester + NADP+ (R10120, EC 1.1.1.100). Catalysed by 3-oxoacyl-[acyl-carrier protein] reductase: MG068_04445, MG068_09665, MG068_10905, MG068_11380, MG068_15840, MG068_19880, MG068_20270.
(8) 3-Hydroxypimeloyl-[acp] methyl ester => Enoylpimeloyl-[acp] methyl ester. 3-Hydroxypimeloyl-[acp] methyl ester <=> Enoylpimeloyl-[acp] methyl ester + H2O (R10121, EC 4.2.1.59). Catalysed by 3-hydroxyacyl-[acyl-carrier-protein] dehydratase: fabZ.
(9) Enoylpimeloyl-[acp] methyl ester => Pimeloyl-[acyl-carrier protein] methyl ester. Reaction R10122. No gene is listed for this step.
(10) Pimeloyl-[acyl-carrier protein] methyl ester => Pimeloyl-[acyl-carrier protein]. Pimeloyl-[acyl-carrier protein] methyl ester + H2O <=> Pimeloyl-[acyl-carrier protein] + Methanol (R09725, EC 3.1.1.85). Catalysed by pimeloyl-[acyl-carrier protein] methyl ester esterase: bioH (MG068_19875).

NAD biosynthesis, tryptophan => quinolinate => NAD (module M00912, partly present)
(1) L-Tryptophan => L-Formylkynurenine. L-Tryptophan + Oxygen <=> L-Formylkynurenine (R00678, EC 1.13.11.11). Catalysed by tryptophan 2,3-dioxygenase: MG068_19385.
(2) L-Formylkynurenine => L-Kynurenine. Reaction R01959. No gene is listed for this step.
(3) L-Kynurenine => 3-Hydroxy-L-kynurenine. L-Kynurenine + Oxygen + NADPH + H+ <=> 3-Hydroxy-L-kynurenine + NADP+ + H2O (R01960, EC 1.14.13.9). Catalysed by kynurenine 3-monooxygenase: MG068_13445.
(4) 3-Hydroxy-L-kynurenine => 3-Hydroxyanthranilate. 3-Hydroxy-L-kynurenine + H2O <=> 3-Hydroxyanthranilate + L-Alanine (R02668, EC 3.7.1.3). Catalysed by kynureninase: kynU (MG068_13440).
(5) 3-Hydroxyanthranilate => 2-Amino-3-carboxymuconate semialdehyde. 3-Hydroxyanthranilate + Oxygen <=> 2-Amino-3-carboxymuconate semialdehyde (R02665, EC 1.13.11.6). Catalysed by 3-hydroxyanthranilate 3,4-dioxygenase: MG068_13435.
(6) 2-Amino-3-carboxymuconate semialdehyde => Quinolinate. Quinolinate + H2O <=> 2-Amino-3-carboxymuconate semialdehyde (R04293). Non-enzymatic.
(7) Quinolinate => Nicotinate D-ribonucleotide. Nicotinate D-ribonucleotide + Diphosphate + CO2 <=> Quinolinate + 5-Phospho-alpha-D-ribose 1-diphosphate (R03348, EC 2.4.2.19). Catalysed by nicotinate-nucleotide pyrophosphorylase (carboxylating): nadC (MG068_06890).
(8) Nicotinate D-ribonucleotide => Deamino-NAD+. ATP + Nicotinate D-ribonucleotide <=> Diphosphate + Deamino-NAD+ (R03005, EC 2.7.7.18). Catalysed by nicotinate-nucleotide adenylyltransferase: MG068_15030.
(9) Deamino-NAD+ => NAD+. ATP + Deamino-NAD+ + L-Glutamine + H2O <=> AMP + Diphosphate + NAD+ + L-Glutamate (R00257, EC 6.3.5.1). Catalysed by NAD+ synthase (glutamine-hydrolysing): MG068_16325.

De novo pyrimidine biosynthesis, glutamine (+ PRPP) => UMP (module M00051, partly present)
(1) L-Glutamine => Carbamoyl phosphate. 2 ATP + L-Glutamine + HCO3- + H2O <=> 2 ADP + Orthophosphate + L-Glutamate + Carbamoyl phosphate (R00575, EC 6.3.5.5). Catalysed by carbamoyl-phosphate synthase large subunit: MG068_09680; carbamoyl-phosphate synthase small subunit: MG068_09675.
(2) Carbamoyl phosphate => N-Carbamoyl-L-aspartate. Carbamoyl phosphate + L-Aspartate <=> Orthophosphate + N-Carbamoyl-L-aspartate (R01397, EC 2.1.3.2). Catalysed by aspartate carbamoyltransferase catalytic subunit: MG068_04700.
(3) N-Carbamoyl-L-aspartate => (S)-Dihydroorotate. (S)-Dihydroorotate + H2O <=> N-Carbamoyl-L-aspartate (R01993, EC 3.5.2.3). Catalysed by dihydroorotase: MG068_14165.
(4) (S)-Dihydroorotate => Orotate. (S)-Dihydroorotate + Quinone <=> Orotate + Hydroquinone (R01868, EC 1.3.5.2). Catalysed by dihydroorotate dehydrogenase: MG068_09155.
(5) Orotate + 5-Phospho-alpha-D-ribose 1-diphosphate => Orotidine 5'-phosphate. Orotidine 5'-phosphate + Diphosphate <=> Orotate + 5-Phospho-alpha-D-ribose 1-diphosphate (R01870, EC 2.4.2.10). Catalysed by orotate phosphoribosyltransferase: MG068_01460.
(6) Orotidine 5'-phosphate => UMP. Orotidine 5'-phosphate <=> UMP + CO2 (R00965, EC 4.1.1.23). Catalysed by orotidine-5'-phosphate decarboxylase: MG068_00245.

Ubiquinone biosynthesis, prokaryotes, chorismate (+ polyprenyl-PP) => ubiquinol (module M00117, partly present)
(1) Chorismate <=> 4-Hydroxybenzoate. Reaction R01302. No gene is listed for this step.
(2) 4-Hydroxybenzoate + all-trans-Polyprenyl diphosphate => 4-Hydroxy-3-polyprenylbenzoate. all-trans-Polyprenyl diphosphate + 4-Hydroxybenzoate <=> 4-Hydroxy-3-polyprenylbenzoate + Diphosphate (R05000, EC 2.5.1.39). Catalysed by 4-hydroxybenzoate polyprenyltransferase: MG068_19745.
(3) 4-Hydroxy-3-polyprenylbenzoate => 2-Polyprenylphenol. Reaction R04985. No gene is listed for this step.
(4) 2-Polyprenylphenol => 2-Polyprenyl-6-hydroxyphenol. Reaction R08768. No gene is listed for this step.
(5) 2-Polyprenyl-6-hydroxyphenol => 2-Polyprenyl-6-methoxyphenol. 2-Polyprenyl-6-hydroxyphenol + S-Adenosyl-L-methionine <=> 2-Polyprenyl-6-methoxyphenol + S-Adenosyl-L-homocysteine (R08769, EC 2.1.1.222). Catalysed by 2-polyprenyl-6-hydroxyphenyl methylase / 3-demethylubiquinone-9 3-methyltransferase: MG068_14185.
(6) 2-Polyprenyl-6-methoxyphenol => 2-Methoxy-6-all-trans-polyprenyl-1,4-benzoquinol. 2-Polyprenyl-6-methoxyphenol + Oxygen <=> 2-Methoxy-6-all-trans-polyprenyl-1,4-benzoquinol + H2O (R12658, EC 1.14.13.-). Catalysed by 2-octaprenyl-6-methoxyphenol hydroxylase: MG068_03385.
(7) 2-Methoxy-6-all-trans-polyprenyl-1,4-benzoquinol => 5-Methoxy-2-methyl-3-(all-trans-polyprenyl)benzene-1,4-diol. S-Adenosyl-L-methionine + 2-Methoxy-6-all-trans-polyprenyl-1,4-benzoquinol <=> S-Adenosyl-L-homocysteine + 5-Methoxy-2-methyl-3-(all-trans-polyprenyl)benzene-1,4-diol (R09737, EC 2.1.1.201). Catalysed by demethylmenaquinone methyltransferase / 2-methoxy-6-polyprenyl-1,4-benzoquinol methylase: MG068_17910.
(8) 5-Methoxy-2-methyl-3-(all-trans-polyprenyl)benzene-1,4-diol => 3-Demethylubiquinol. 5-Methoxy-2-methyl-3-(all-trans-polyprenyl)benzene-1,4-diol + Reduced acceptor + Oxygen <=> 3-Demethylubiquinol + Acceptor + H2O (R12067, EC 1.14.99.60). Catalysed by 3-demethoxyubiquinol 3-hydroxylase: MG068_03390; 3-demethoxyubiquinol 3-hydroxylase: MG068_19210.
(9) 3-Demethylubiquinol => Ubiquinol. S-Adenosyl-L-methionine + 3-Demethylubiquinol <=> S-Adenosyl-L-homocysteine + Ubiquinol (R12657, EC 2.1.1.64). Catalysed by 2-polyprenyl-6-hydroxyphenyl methylase / 3-demethylubiquinone-9 3-methyltransferase: MG068_14185.

Thiamine biosynthesis, prokaryotes, AIR (+ DXP/tyrosine) => TMP/TPP (module M00127, partly present)
(1) Sulfur-carrier protein => Adenylyl-[sulfur-carrier protein]. Reaction R07459. No gene is listed for this step.
(2) Adenylyl-[sulfur-carrier protein] => Thiocarboxy-[sulfur-carrier protein]. Reaction R07461. No gene is listed for this step.
(3) New starting compound: L-Tyrosine => Iminoglycine. Reaction R10246. No gene is listed for this step.
(4) 1-Deoxy-D-xylulose 5-phosphate + Iminoglycine + Thiocarboxy-[sulfur-carrier protein] => 2-[(2R,5Z)-2-Carboxy-4-methylthiazol-5(2H)-ylidene]ethyl phosphate. 1-Deoxy-D-xylulose 5-phosphate + Iminoglycine + Thiocarboxy-[sulfur-carrier protein] <=> 2-[(2R,5Z)-2-Carboxy-4-methylthiazol-5(2H)-ylidene]ethyl phosphate + Sulfur-carrier protein + 2 H2O (R10247, EC 2.8.1.10). Catalysed by thiazole synthase: MG068_16470.
(5) 2-[(2R,5Z)-2-Carboxy-4-methylthiazol-5(2H)-ylidene]ethyl phosphate => 2-(2-Carboxy-4-methylthiazol-5-yl)ethyl phosphate. Reaction R09977. No gene is listed for this step.
(6) New starting compound: Aminoimidazole ribotide => 4-Amino-2-methyl-5-(phosphooxymethyl)pyrimidine. Aminoimidazole ribotide + S-Adenosyl-L-methionine <=> 4-Amino-2-methyl-5-(phosphooxymethyl)pyrimidine + 5'-Deoxyadenosine + L-Methionine + Formate + CO (R03472, EC 4.1.99.17). Catalysed by phosphomethylpyrimidine synthase: MG068_17160.
(7) 4-Amino-2-methyl-5-(phosphooxymethyl)pyrimidine => 4-Amino-5-hydroxymethyl-2-methylpyrimidine diphosphate. ATP + 4-Amino-2-methyl-5-(phosphooxymethyl)pyrimidine <=> ADP + 4-Amino-5-hydroxymethyl-2-methylpyrimidine diphosphate (R04509, EC 2.7.4.7). Catalysed by hydroxymethylpyrimidine/phosphomethylpyrimidine kinase: thiD (MG068_07685).
(8) 4-Amino-5-hydroxymethyl-2-methylpyrimidine diphosphate + 2-(2-Carboxy-4-methylthiazol-5-yl)ethyl phosphate => Thiamin monophosphate. 4-Amino-5-hydroxymethyl-2-methylpyrimidine diphosphate + 2-(2-Carboxy-4-methylthiazol-5-yl)ethyl phosphate <=> Thiamin monophosphate + Diphosphate + CO2 (R10712, EC 2.5.1.3). Catalysed by thiamine-phosphate pyrophosphorylase: MG068_16965.
(9) Thiamin monophosphate => Thiamin diphosphate. ATP + Thiamin monophosphate <=> ADP + Thiamin diphosphate (R00617, EC 2.7.4.16). Catalysed by thiamine-monophosphate kinase: thiL (MG068_02950).

Pyridoxal phosphate biosynthesis, erythrose-4P => pyridoxal-P (module M00124, partly present)
(1) D-Erythrose 4-phosphate <=> 4-Phospho-D-erythronate. Reaction R01825. No gene is listed for this step.
(2) 4-Phospho-D-erythronate <=> 2-Oxo-3-hydroxy-4-phosphobutanoate. Reaction R04210. No gene is listed for this step.
(3) 2-Oxo-3-hydroxy-4-phosphobutanoate <=> O-Phospho-4-hydroxy-L-threonine. O-Phospho-4-hydroxy-L-threonine + 2-Oxoglutarate <=> 2-Oxo-3-hydroxy-4-phosphobutanoate + L-Glutamate (R05085, EC 2.6.1.52). Catalysed by phosphoserine aminotransferase: MG068_13150.
(4) O-Phospho-4-hydroxy-L-threonine => 2-Amino-3-oxo-4-phosphonooxybutyrate. O-Phospho-4-hydroxy-L-threonine + NAD+ <=> 2-Amino-3-oxo-4-phosphonooxybutyrate + NADH + H+ (R05681, EC 1.1.1.262). Catalysed by 4-hydroxythreonine-4-phosphate dehydrogenase: pdxA (MG068_03355).
(5) 2-Amino-3-oxo-4-phosphonooxybutyrate => 3-Amino-2-oxopropyl phosphate. 2-Amino-3-oxo-4-phosphonooxybutyrate <=> 3-Amino-2-oxopropyl phosphate + CO2 (R07406, EC 1.1.1.262). Catalysed by 4-hydroxythreonine-4-phosphate dehydrogenase: pdxA.
(6) 3-Amino-2-oxopropyl phosphate => Pyridoxine phosphate. 3-Amino-2-oxopropyl phosphate + 1-Deoxy-D-xylulose 5-phosphate <=> Pyridoxine phosphate + Orthophosphate + 2 H2O (R05838, EC 2.6.99.2). Catalysed by pyridoxine 5-phosphate synthase: MG068_00070.
(7) Pyridoxine phosphate => Pyridoxal phosphate. Pyridoxine phosphate + Oxygen <=> Hydrogen peroxide + Pyridoxal phosphate (R00278, EC 1.4.3.5). Catalysed by pyridoxamine 5'-phosphate oxidase: pdxH (MG068_15650).

Molybdenum cofactor biosynthesis, GTP => molybdenum cofactor (module M00880, partly present)
(1) GTP => (8S)-3',8-Cyclo-7,8-dihydroguanosine 5'-triphosphate. GTP + S-Adenosyl-L-methionine + Reduced acceptor <=> (8S)-3',8-Cyclo-7,8-dihydroguanosine 5'-triphosphate + 5'-Deoxyadenosine + L-Methionine + Acceptor (R09394, EC 4.1.99.22). Catalysed by GTP 3',8-cyclase: MG068_11760.
(2) (8S)-3',8-Cyclo-7,8-dihydroguanosine 5'-triphosphate => Precursor Z. (8S)-3',8-Cyclo-7,8-dihydroguanosine 5'-triphosphate + H2O <=> Precursor Z + Diphosphate (R11372, EC 4.6.1.17). Catalysed by cyclic pyranopterin monophosphate synthase: MG068_11755.
(3) Precursor Z => Molybdopterin. Precursor Z + 2 Thiocarboxy-[sulfur-carrier protein] <=> Molybdopterin + 2 Sulfur-carrier protein (R09395, EC 2.8.1.12). Catalysed by molybdopterin synthase catalytic subunit: MG068_11740.
(4) Molybdopterin => Adenylated molybdopterin. Reaction R09726. No gene is listed for this step.
(5) Adenylated molybdopterin => Molybdoenzyme molybdenum cofactor. Adenylated molybdopterin + Molybdate <=> Molybdoenzyme molybdenum cofactor + AMP + H2O (R09735, EC 2.10.1.1). Catalysed by molybdopterin molybdotransferase: MG068_11750.

C1-unit interconversion, prokaryotes (module M00140, partly present)
(1) Tetrahydrofolate => 5,10-Methylenetetrahydrofolate. 5,10-Methylenetetrahydrofolate + Glycine + H2O <=> Tetrahydrofolate + L-Serine (R00945, EC 2.1.2.1). Catalysed by glycine hydroxymethyltransferase: MG068_02890.
(2) 5,10-Methylenetetrahydrofolate <=> 5,10-Methenyltetrahydrofolate. 5,10-Methylenetetrahydrofolate + NADP+ <=> 5,10-Methenyltetrahydrofolate + NADPH (R01220, EC 1.5.1.5). Catalysed by methylenetetrahydrofolate dehydrogenase (NADP+) / methenyltetrahydrofolate cyclohydrolase: MG068_08905.
(3) 5,10-Methenyltetrahydrofolate <=> 10-Formyltetrahydrofolate. 5,10-Methenyltetrahydrofolate + H2O <=> 10-Formyltetrahydrofolate + H+ (R01655, EC 3.5.4.9). Catalysed by methylenetetrahydrofolate dehydrogenase (NADP+) / methenyltetrahydrofolate cyclohydrolase: MG068_08905.
(4) 10-Formyltetrahydrofolate => Tetrahydrofolate. Reaction R00943. No gene is listed for this step.

Further reactions
* Uroporphyrinogen III => Precorrin 2. 2 S-Adenosyl-L-methionine + Uroporphyrinogen III <=> 2 S-Adenosyl-L-homocysteine + Precorrin 2 (R03194, EC 2.1.1.107). Catalysed by uroporphyrin-III C-methyltransferase: MG068_00595.
* 1,4-Dihydroxy-2-naphthoyl-CoA => 1,4-Dihydroxy-2-naphthoate. 1,4-Dihydroxy-2-naphthoyl-CoA + H2O <=> 1,4-Dihydroxy-2-naphthoate + CoA (R07262, EC 3.1.2.28). Catalysed by 1,4-dihydroxy-2-naphthoyl-CoA hydrolase: MG068_00465.
* Demethylmenaquinol => Menaquinol. Demethylmenaquinol + S-Adenosyl-L-methionine <=> Menaquinol + S-Adenosyl-L-homocysteine (R09736, EC 2.1.1.163). Catalysed by demethylmenaquinone methyltransferase / 2-methoxy-6-polyprenyl-1,4-benzoquinol methylase: MG068_17910.
* Cob(II)yrinate a,c diamide => Adenosyl cobyrinate a,c diamide. 2 ATP + 2 Cob(II)yrinate a,c diamide + [Reduced NADPH---hemoprotein reductase] <=> 2 Triphosphate + 2 Adenosyl cobyrinate a,c diamide + [Oxidized NADPH---hemoprotein reductase] (R12184, EC 2.5.1.17). Catalysed by cob(I)alamin adenosyltransferase: MG068_03375.
* N1-(5-Phospho-alpha-D-ribosyl)-5,6-dimethylbenzimidazole => alpha-Ribazole. N1-(5-Phospho-alpha-D-ribosyl)-5,6-dimethylbenzimidazole + H2O <=> alpha-Ribazole + Orthophosphate (R04594, EC 3.1.3.73). Catalysed by alpha-ribazole phosphatase: MG068_02355.
* Coproporphyrin III => Fe-coproporphyrin III. Fe-coproporphyrin III + 2 H+ <=> Coproporphyrin III + Fe2+ (R11329, EC 4.99.1.9). Catalysed by protoporphyrin/coproporphyrin ferrochelatase: MG068_20690.
* D-Glucose 1-phosphate => UDP-glucose. UTP + D-Glucose 1-phosphate <=> Diphosphate + UDP-glucose (R00289, EC 2.7.7.9). Catalysed by UTP--glucose-1-phosphate uridylyltransferase: galU (MG068_08825).
* UDP-glucose => UDP-glucuronate. UDP-glucose + H2O + 2 NAD+ <=> UDP-glucuronate + 2 NADH + 2 H+ (R00286, EC 1.1.1.22). Catalysed by UDPglucose 6-dehydrogenase: MG068_13545.
* Thiamin monophosphate => Thiamine. Thiamin monophosphate + H2O <=> Thiamine + Orthophosphate (R02135, EC 3.1.3.1). Catalysed by alkaline phosphatase: MG068_14935, MG068_18820.
* 8-Amino-7-(carboxyamino)nonanoate => Dethiobiotin. 8-Amino-7-(carboxyamino)nonanoate + ATP <=> Dethiobiotin + ADP + Orthophosphate (R12934, EC 6.3.3.3). Catalysed by dethiobiotin synthetase: bioD.
* Phylloquinone => Phylloquinol. Phylloquinone + NADH + H+ <=> Phylloquinol + NAD+ (R03816, EC 1.6.5.2). Catalysed by NAD(P)H dehydrogenase (quinone): MG068_09655, MG068_12755, MG068_18835; NAD(P)H dehydrogenase (quinone): MG068_03585.
* Heme => Heme O. Heme + H2O + trans,trans-Farnesyl diphosphate <=> Heme O + Diphosphate (R07411, EC 2.5.1.141). Catalysed by heme o synthase: MG068_01620.
* Heme O => Heme A. Heme O + H2O + 2 Acceptor <=> Heme A + 2 Reduced acceptor (R07412, EC 1.17.99.9). Catalysed by heme a synthase: MG068_01615.
* GTP => 7,8-Dihydroneopterin 3'-triphosphate. GTP + H2O <=> 7,8-Dihydroneopterin 3'-triphosphate + Formate (R00424, EC 3.5.4.16). Catalysed by GTP cyclohydrolase IA: folE.
* 7,8-Dihydroneopterin 3'-triphosphate => 6-Pyruvoyltetrahydropterin. 7,8-Dihydroneopterin 3'-triphosphate <=> 6-Pyruvoyltetrahydropterin + Triphosphate (R04286, EC 4.2.3.12). Catalysed by 6-pyruvoyltetrahydropterin/6-carboxytetrahydropterin synthase: queD (MG068_02430).
* 4-Methyl-5-(2-phosphooxyethyl)thiazole + 4-Amino-5-hydroxymethyl-2-methylpyrimidine diphosphate => Thiamin monophosphate. 4-Amino-5-hydroxymethyl-2-methylpyrimidine diphosphate + 4-Methyl-5-(2-phosphooxyethyl)thiazole <=> Diphosphate + Thiamin monophosphate (R03223, EC 2.5.1.3). Catalysed by thiamine-phosphate pyrophosphorylase: MG068_16965.
* Menaquinone => Menaquinol. Menaquinone + H+ + NADH <=> Menaquinol + NAD+ (R02964, EC 1.6.5.2). Catalysed by NAD(P)H dehydrogenase (quinone): MG068_09655, MG068_12755, MG068_18835; NAD(P)H dehydrogenase (quinone): MG068_03585.
* NAD+ => NADP+. ATP + NAD+ <=> ADP + NADP+ (R00104, EC 2.7.1.23). Catalysed by NAD+ kinase: MG068_13475.
* Dihydrofolate <=> Folate. Dihydrofolate + NAD+ <=> Folate + NADH + H+ (R02235, EC 1.5.1.3). Catalysed by dihydrofolate reductase: MG068_03330.
* Folate => Tetrahydrofolate. Tetrahydrofolate + 2 NAD+ <=> Folate + 2 NADH + 2 H+ (R00937, EC 1.5.1.3). Catalysed by dihydrofolate reductase: MG068_03330.
* Tetrahydrofolate <=> THF-L-glutamate. ATP + Tetrahydrofolate + L-Glutamate <=> ADP + Orthophosphate + THF-L-glutamate (R00942, EC 6.3.2.17). Catalysed by dihydrofolate synthase / folylpolyglutamate synthase: MG068_04045.
* Folate => Tetrahydrofolate. Tetrahydrofolate + 2 NADP+ <=> Folate + 2 NADPH + 2 H+ (R00940, EC 1.5.1.3). Catalysed by dihydrofolate reductase: MG068_03330.
* Dihydrofolate <=> Folate. Dihydrofolate + NADP+ <=> Folate + NADPH + H+ (R02236, EC 1.5.1.3). Catalysed by dihydrofolate reductase: MG068_03330.
* UDP-glucuronate <=> UDP-D-galacturonate (R01385, EC 5.1.3.6). Catalysed by UDP-glucuronate 4-epimerase: MG068_20540.
* 4-Amino-5-hydroxymethyl-2-methylpyrimidine => 4-Amino-2-methyl-5-(phosphooxymethyl)pyrimidine. ATP + 4-Amino-5-hydroxymethyl-2-methylpyrimidine <=> ADP + 4-Amino-2-methyl-5-(phosphooxymethyl)pyrimidine (R03471, EC 2.7.1.49). Catalysed by hydroxymethylpyrimidine/phosphomethylpyrimidine kinase: thiD.
* Enzyme N6-(dihydrolipoyl)lysine <=> Enzyme N6-(lipoyl)lysine. Enzyme N6-(dihydrolipoyl)lysine + NAD+ <=> Enzyme N6-(lipoyl)lysine + NADH + H+ (R07618, EC 1.8.1.4). Catalysed by dihydrolipoyl dehydrogenase: lpdA (MG068_13630), lpdA (MG068_18210).
* Pyridoxal <=> Pyridoxal phosphate. ATP + Pyridoxal <=> ADP + Pyridoxal phosphate (R00174, EC 2.7.1.35). Catalysed by pyridoxine kinase: MG068_08580.
* L-Methionine => S-Adenosyl-L-methionine. Orthophosphate + Diphosphate + S-Adenosyl-L-methionine <=> ATP + L-Methionine + H2O (R00177, EC 2.5.1.6). Catalysed by S-adenosylmethionine synthetase: MG068_03170.
* Nicotinamide => Nicotinate. Nicotinamide + H2O <=> Nicotinate + Ammonia (R01268, EC 3.5.1.19). Catalysed by nicotinamidase/pyrazinamidase: MG068_00995.
* Nicotinate => Nicotinate D-ribonucleotide. Nicotinate D-ribonucleotide + Diphosphate + ADP + Orthophosphate <=> Nicotinate + 5-Phospho-alpha-D-ribose 1-diphosphate + ATP + H2O + H+ (R01724, EC 6.3.4.21). Catalysed by nicotinate phosphoribosyltransferase: pncB (MG068_02820).
* Cob(I)alamin => Cobamide coenzyme. ATP + Cob(I)alamin <=> Triphosphate + Cobamide coenzyme (R01492, EC 2.5.1.17). Catalysed by cob(I)alamin adenosyltransferase: MG068_03375.
* Biopterin => Tetrahydrobiopterin. Tetrahydrobiopterin + 2 NADP+ <=> Biopterin + 2 NADPH + 2 H+ (R01812, EC 1.5.1.33). Catalysed by pteridine reductase: MG068_17765.
* Pyridoxine <=> Pyridoxine phosphate. ATP + Pyridoxine <=> ADP + Pyridoxine phosphate (R01909, EC 2.7.1.35). Catalysed by pyridoxine kinase: MG068_08580.
* 3-(4-Hydroxyphenyl)pyruvate => Homogentisate. 3-(4-Hydroxyphenyl)pyruvate + Oxygen <=> Homogentisate + CO2 (R02521, EC 1.13.11.27). Catalysed by 4-hydroxyphenylpyruvate dioxygenase: hppD (MG068_19355).
* Biopterin => 7,8-Dihydrobiopterin. 7,8-Dihydrobiopterin + NADP+ <=> Biopterin + NADPH + H+ (R12644, EC 1.5.1.33). Catalysed by pteridine reductase: MG068_17765.
* 7,8-Dihydrobiopterin => Tetrahydrobiopterin. Tetrahydrobiopterin + NADP+ <=> 7,8-Dihydrobiopterin + NADPH + H+ (R11765, EC 1.5.1.3, 1.5.1.33). Catalysed by dihydrofolate reductase: MG068_03330; pteridine reductase: MG068_17765.
* THF-polyglutamate <=> THF-polyglutamate. ATP + THF-polyglutamate(n) + L-Glutamate <=> ADP + Orthophosphate + THF-polyglutamate(n+1) (R04241, EC 6.3.2.17). Catalysed by dihydrofolate synthase / folylpolyglutamate synthase: MG068_04045.

Modules complete in this genome
* Riboflavin biosynthesis, plants and bacteria, GTP => riboflavin/FMN/FAD (M00125)
* Tetrahydrofolate biosynthesis, GTP => THF (M00126)
* Adenine ribonucleotide biosynthesis, IMP => ADP,ATP (M00049)
* Pyrimidine ribonucleotide biosynthesis, UMP => UDP/UTP,CDP/CTP (M00052)
* Glutathione biosynthesis, glutamate => glutathione (M00118)
* Pantothenate biosynthesis, valine/L-aspartate => pantothenate (M00119)
* Coenzyme A biosynthesis, pantothenate => CoA (M00120)
* Heme biosynthesis, plants and bacteria, glutamate => heme (M00121)
* Biotin biosynthesis, pimeloyl-ACP/CoA => biotin (M00123)
* Lipoic acid biosynthesis, plants and bacteria, octanoyl-ACP => dihydrolipoyl-E2/H (M00881)
